A KEGG organism pathway
Organism: Idiomarina sp. OXR-189 (Prokaryotes > Bacteria > other Gammaproteobacteria > Idiomarina)
Derived from the reference map by orthology, which does not show that the pathway is active here.
Only part of this genome's gene assignments is listed here.

[Reactions]
  2-Oxoglutarate => Succinyl-CoA. 2-Oxoglutarate + CoA + NAD+ <=> Succinyl-CoA + CO2 + NADH + H+ (R08549, EC 1.2.1.105). Catalysed by dihydrolipoyl dehydrogenase: lpdA (UM402_02410).
  2-Oxoadipate => Glutaryl-CoA. 2-Oxoadipate + CoA + NAD+ <=> Glutaryl-CoA + CO2 + NADH + H+ (R01933, EC 1.2.1.-). Catalysed by dihydrolipoyl dehydrogenase: lpdA.
  Pyruvate => Acetyl-CoA. Pyruvate + CoA + NAD+ <=> Acetyl-CoA + CO2 + NADH + H+ (R00209, EC 1.2.1.104). Catalysed by dihydrolipoyl dehydrogenase: lpdA.
  3-Methyl-2-oxobutanoic acid => 2-Methylpropanoyl-CoA. 3-Methyl-2-oxobutanoic acid + CoA + NAD+ <=> 2-Methylpropanoyl-CoA + CO2 + NADH + H+ (R01210, EC 1.2.1.25). Catalysed by dihydrolipoyl dehydrogenase: lpdA.
  (S)-3-Methyl-2-oxopentanoic acid => (S)-2-Methylbutanoyl-CoA. (S)-3-Methyl-2-oxopentanoic acid + CoA + NAD+ <=> (S)-2-Methylbutanoyl-CoA + CO2 + NADH + H+ (R03171, EC 1.2.1.25). Catalysed by dihydrolipoyl dehydrogenase: lpdA.
  4-Methyl-2-oxopentanoate => 3-Methylbutanoyl-CoA. 4-Methyl-2-oxopentanoate + CoA + NAD+ <=> 3-Methylbutanoyl-CoA + CO2 + NADH + H+ (R01651, EC 1.2.1.25). Catalysed by dihydrolipoyl dehydrogenase: lpdA.

The pathway described above: 2-Oxocarboxylic acid metabolism - Idiomarina sp. OXR-189
KEGG pathway idx01210
Class: Pathway map
